Folate biosynthesis in Ligilactobacillus salivarius
Subsystem of Lactobacillus salivarius strain BCRC 12574 (Tjmoutinho/Lactobacillus), a genome-scale metabolic model of Ligilactobacillus salivarius. It holds 7 reactions and 3 genes.
The model file names no subsystems; reactions are grouped by the subsystem or pathway that their identifiers have in BiGG, VMH, KEGG or MetaCyc, so a group may be only a fragment of its pathway.

1. GTP 8,9-hydrolase (rxn00302_c), EC 3.5.4.16
   H2O + GTP -> Formamidopyrimidine nucleoside triphosphate  (cytosol)
   Genes: 1624__SBML_DOTpSBML_DOT__peg_._1471

2. formamidopyrimidine nucleoside triphosphate amidohydrolase (rxn03419_c), EC 3.5.4.16
   H2O + Formamidopyrimidine nucleoside triphosphate <-> Formate + H+ + 2,5-Diaminopyrimidine nucleoside triphosphate  (cytosol)
   Genes: 1624__SBML_DOTpSBML_DOT__peg_._1471

3. 2,5-Diaminopyrimidine nucleoside triphosphate mutase (rxn03421_c), EC 3.5.4.16
   2,5-Diaminopyrimidine nucleoside triphosphate <-> 2,5-Diamino-6-(5'-triphosphoryl-3',4'-trihydroxy-2'-oxopentyl)- amino-4-oxopyrimidine  (cytosol)
   Genes: 1624__SBML_DOTpSBML_DOT__peg_._1471

4. 2-Amino-4-hydroxy-6-(erythro-1,2,3-trihydroxypropyl) dihydropteridine triphosphate hydrolase (rxn03174_c), EC 3.5.4.16
   2,5-Diamino-6-(5'-triphosphoryl-3',4'-trihydroxy-2'-oxopentyl)- amino-4-oxopyrimidine -> H2O + 7,8-Dihydroneopterin 3'-triphosphate  (cytosol)
   Genes: 1624__SBML_DOTpSBML_DOT__peg_._1471

5. 2-Amino-4-hydroxy-6-(erythro-1,2,3-trihydroxypropyl) dihydropteridine triphosphate phosphohydrolase (alkaline optimum) (rxn03167_c), EC 3.1.3.1
   3 H2O + 7,8-Dihydroneopterin 3'-triphosphate -> 3 Phosphate + 3 H+ + Dihydroneopterin  (cytosol)
   Genes: 1624__SBML_DOTpSBML_DOT__peg_._1114

6. 7,8-dihydropteroate:L-glutamate ligase (ADP-forming) (rxn01603_c), EC 6.3.2.12, 6.3.2.17
   ATP + L-Glutamate + Dihydropteroate -> ADP + Phosphate + H+ + Dihydrofolate  (cytosol)
   Genes: 1624__SBML_DOTpSBML_DOT__peg_._1351 and 1624__SBML_DOTpSBML_DOT__peg_._1351

7. Tetrahydrofolate:L-glutamate gamma-ligase (ADP-forming) (rxn00689_c), EC 6.3.2.17
   ATP + L-Glutamate + Tetrahydrofolate -> ADP + Phosphate + H+ + THF-L-glutamate  (cytosol)
   Genes: 1624__SBML_DOTpSBML_DOT__peg_._1351 and 1624__SBML_DOTpSBML_DOT__peg_._1351